AGORA2 Staphylococcus epidermidis NIHLM087: Sulfur metabolism
Organism: Staphylococcus epidermidis NIHLM087
8 reactions and 18 genes.

1. S-Alkyl-L-cysteine S-oxide alkyl-sulfenate-lyase
   S-Alkyl-L-cysteine S-oxide <=> 2-aminoacrylic acid + Alkyl sulfenate  (cytosol)
   Genes: WP_002447726.1 or HMPREF9993_RS05090 or WP_002493862.1

2. Adenosine phosphosulfate reductase (Menaquinol), EC 1.8.4.8
   Menaquinol 8 + Phosphoadenosine phosphosulfate => 2 proton + Menaquinone 8 + adenosine 3,5-bismonophosphate(4-) + Sulfite  (cytosol)
   Genes: 979201.3.1814_12.peg

3. sulfite reductase (NADPH2), EC 1.8.1.2
   5 proton + 3 Nicotinamide adenine dinucleotide phosphate - reduced + Sulfite => 3 Water + Hydrogen sulfide + 3 Nicotinamide adenine dinucleotide phosphate  (cytosol)
   Genes: 979201.3.1815_15.peg or 979201.3.1816_14.peg

4. Thiosulfate thiol sulfurtransferase
   2 Reduced glutathione + thiosulfate(2-) <=> Oxidized glutathione + Hydrogen sulfide + Sulfite  (cytosol)
   Genes: HMPREF9993_RS07915 or WP_002476485.1 or WP_002494287.1
   MetaNetX MNXR84885

5. thiol-containing-reductant:hydroperoxide oxidoreductase
   2 Aryl thiol + Hydroperoxide <=> Water + alcohol + Oxidized thiol-containing reductant (R-S-S-R)  (cytosol)
   Genes: WP_002447697.1 or bcp

6. S-Methyl-3-phospho-1-thio-D-glycerate phosphohydrolase
   Water + S-Methyl-3-phospho-1-thio-D-glycerate <=> proton + S-Methyl-1-thio-D-glycerate + hydrogenphosphate  (cytosol)
   Genes: HMPREF9993_RS06225 or EQW00_RS11025

7. AMP,sulfite:thioredoxin-disulfide oxidoreductase(adenosine-5-phosphosulfate-forming), EC 1.8.4.10
   Water + Phosphoadenosine phosphosulfate + Reduced thioredoxin => AMP + 2 proton + hydrogenphosphate + Sulfite + Oxidized thioredoxin  (cytosol)
   Genes: HMPREF9993_RS09140 and HMPREF9993_RS09140
   MetaNetX MNXR81713

8. Thioredoxin reductase (EC 1.8.1.9)
   proton + Nicotinamide adenine dinucleotide phosphate - reduced + Oxidized thioredoxin <=> Nicotinamide adenine dinucleotide phosphate + Reduced thioredoxin  (cytosol)
   Genes: HMPREF9993_RS04155 or trxB or ypdA or HMPREF9993_RS01385
   MetaNetX MNXR84310

Genes: WP_002447726.1, HMPREF9993_RS05090, WP_002493862.1, 979201.3.1814_12.peg, WP_002447697.1, bcp, HMPREF9993_RS06225, EQW00_RS11025, HMPREF9993_RS09140, 979201.3.1815_15.peg, 979201.3.1816_14.peg, HMPREF9993_RS04155, trxB, ypdA, HMPREF9993_RS01385, HMPREF9993_RS07915, WP_002476485.1, WP_002494287.1